Cardiolipin Biosynthesis CL(22:5(4Z,7Z,10Z,13Z,16Z)/16:0/22:5(7Z,10Z,13Z,16Z,19Z)/20:4(5Z,8Z,11Z,14Z)) (SMP0029838, PW030715)

Organism: Homo sapiens
Category: Metabolic

Summary
Cardiolipin (CL) is an important component of the inner mitochondrial membrane where it constitutes about 20% of the total lipid composition. It is essential for the optimal function of numerous enzymes that are involved in mitochondrial energy metabolism. (Wikipedia) Cardiolipin biosynthesis occurs mainly in the mitochondria, but there also exists an alternative synthesis route for CDP-diacylglycerol that takes place in the endoplasmic reticulum. This second route may supplement this pathway. All membrane-localized enzymes are coloured dark green in the image. First, dihydroxyacetone phosphate (or glycerone phosphate) from glycolysis is used by the cytosolic enzyme glycerol-3-phosphate dehydrogenase [NAD(+)] to synthesize sn-glycerol 3-phosphate. Second, the mitochondrial outer membrane enzyme glycerol-3-phosphate acyltransferase esterifies an acyl-group to the sn-1 position of sn-glycerol 3-phosphate to form 1-acyl-sn-glycerol 3-phosphate (lysophosphatidic acid or LPA). Third, the enzyme 1-acyl-sn-glycerol-3-phosphate acyltransferase converts LPA into phosphatidic acid (PA or 1,2-diacyl-sn-glycerol 3-phosphate) by esterifying an acyl-group to the sn-2 position of the glycerol backbone. PA is then transferred to the inner mitochondrial membrane to continue cardiolipin synthesis. Fourth, magnesium-dependent phosphatidate cytidylyltransferase catalyzes the conversion of PA into CDP-diacylglycerol. Fifth, CDP-diacylglycerol--glycerol-3-phosphate 3-phosphatidyltransferase synthesizes phosphatidylglycerophosphate (PGP). Sixth, phosphatidylglycerophosphatase and protein-tyrosine phosphatase dephosphorylates PGP to form phosphatidylglycerol (PG). Last, cardiolipin synthase catalyzes the synthesis of cardiolipin by transferring a phosphatidyl group from a second CDP-diacylglycerol to PG. It requires a divalent metal cation cofactor.

Proteins
Phosphatidate cytidylyltransferase 2 (CDS2, O95674); Cardiolipin synthase (CRLS1, Q9UJA2); CDP-diacylglycerol--glycerol-3-phosphate 3-phosphatidyltransferase, mitochondrial (PGS1, Q32NB8); Glycerol-3-phosphate acyltransferase 1, mitochondrial (GPAM, Q9HCL2); Glycerol-3-phosphate dehydrogenase [NAD(+)], cytoplasmic (GPD1, P21695); Phosphatidylglycerophosphatase and protein-tyrosine phosphatase 1 (PTPMT1, Q8WUK0); 1-acyl-sn-glycerol-3-phosphate acyltransferase epsilon (AGPAT5, Q9NUQ2)

Metabolites
CDP-DG(22:5(4Z,7Z,10Z,13Z,16Z)/16:0); CDP-DG(22:5(7Z,10Z,13Z,16Z,19Z)/20:4(5Z,8Z,11Z,14Z)); CL(22:5(4Z,7Z,10Z,13Z,16Z)/16:0/22:5(7Z,10Z,13Z,16Z,19Z)/20:4(5Z,8Z,11Z,14Z)); Coenzyme A; Cytidine monophosphate; Cytidine triphosphate; Dihydroxyacetone phosphate; Glycerol 3-phosphate; Hydrogen Ion; LPA(22:5(4Z,7Z,10Z,13Z,16Z)/0:0); NAD; NADH; Osbondoyl-CoA; PA(22:5(4Z,7Z,10Z,13Z,16Z)/16:0); PG(22:5(4Z,7Z,10Z,13Z,16Z)/16:0); PGP(22:5(4Z,7Z,10Z,13Z,16Z)/16:0); Palmityl-CoA; Phosphate; Pyrophosphate; Water

Steps
1. NADH + Dihydroxyacetone phosphate + Hydrogen Ion => NAD + Glycerol 3-phosphate; enzyme: Glycerol-3-phosphate dehydrogenase [NAD(+)], cytoplasmic (GPD1)
2. Osbondoyl-CoA + Glycerol 3-phosphate => Coenzyme A + LPA(22:5(4Z,7Z,10Z,13Z,16Z)/0:0); enzyme: Glycerol-3-phosphate acyltransferase 1, mitochondrial (GPAM)
3. Palmityl-CoA + LPA(22:5(4Z,7Z,10Z,13Z,16Z)/0:0) => Coenzyme A + PA(22:5(4Z,7Z,10Z,13Z,16Z)/16:0); enzyme: 1-acyl-sn-glycerol-3-phosphate acyltransferase epsilon (AGPAT5)
4. Cytidine triphosphate + PA(22:5(4Z,7Z,10Z,13Z,16Z)/16:0) => Pyrophosphate + CDP-DG(22:5(4Z,7Z,10Z,13Z,16Z)/16:0); enzyme: Phosphatidate cytidylyltransferase 2 (CDS2); EC 2.7.7.41
5. Glycerol 3-phosphate + CDP-DG(22:5(4Z,7Z,10Z,13Z,16Z)/16:0) => Cytidine monophosphate + PGP(22:5(4Z,7Z,10Z,13Z,16Z)/16:0); enzyme: CDP-diacylglycerol--glycerol-3-phosphate 3-phosphatidyltransferase, mitochondrial (PGS1); EC 2.7.8.5
6. Water + PGP(22:5(4Z,7Z,10Z,13Z,16Z)/16:0) => PG(22:5(4Z,7Z,10Z,13Z,16Z)/16:0) + Phosphate; enzyme: Phosphatidylglycerophosphatase and protein-tyrosine phosphatase 1 (PTPMT1)
7. PG(22:5(4Z,7Z,10Z,13Z,16Z)/16:0) + CDP-DG(22:5(7Z,10Z,13Z,16Z,19Z)/20:4(5Z,8Z,11Z,14Z)) => Cytidine monophosphate + CL(22:5(4Z,7Z,10Z,13Z,16Z)/16:0/22:5(7Z,10Z,13Z,16Z,19Z)/20:4(5Z,8Z,11Z,14Z)); enzyme: Cardiolipin synthase (CRLS1)

Linked pathways
Glycolysis via Dihydroxyacetone phosphate

References
PMID 16678169, PMID 21173190, PMID 22409430, PMID 18238778, PMID 16460752, PMID 24549054, PMID 7772607, PMID 14702039, PMID 17974005